One subsystem of bin20.mdl (vicru93/Community-scale-metabolic-modelling-in-AD), a genome-scale metabolic model of an organism or community that the file does not name: 3 reactions and 3 genes.
The model file names no subsystems; reactions are grouped by the subsystem or pathway that their identifiers have in BiGG, VMH, KEGG or MetaCyc, so a group may be only a fragment of its pathway.

1. Biotin:CoA ligase (AMP-forming), EC 6.2.1.11, 6.3.4.9, 6.3.4.10, 6.3.4.15, 6.3.4.11
   ATP + BIOT → PPi + Biotinyl-5-AMP  (cytosol)
   Genes: Petrimonas_sp002356435.CDS.1293
   Rhea 31118; KEGG R01074; MetaNetX MNXR138107, MNXR96208

2. Biotinyl-5'-AMP:apo-[carboxylase] ligase (AMP-forming), EC 6.3.4.15, 6.3.4.11, 6.3.4.9, 6.3.4.10
   Biotinyl-5-AMP + Apo-[carboxylase] ⇌ AMP + H+ + Holo-[carboxylase]  (cytosol)
   Genes: Petrimonas_sp002356435.CDS.1293
   KEGG R05145; MetaNetX MNXR109352, MNXR142232

3. S-Adenosyl-L-methionine:8-amino-7-oxononanoate aminotransferase, EC 2.6.1.62
   S-Adenosyl-L-methionine + 8-Amino-7-oxononanoate ⇌ 7-8-Diaminononanoate + S-Adenosyl-4-methylthio-2-oxobutanoate  (cytosol)
   Genes: Petrimonas_sp002356435.CDS.2398 and Petrimonas_sp002356435.CDS.2398_mRNA
   Rhea 16864; KEGG R03231; MetaNetX MNXR95806

Genes: Petrimonas_sp002356435.CDS.1293, Petrimonas_sp002356435.CDS.2398, Petrimonas_sp002356435.CDS.2398_mRNA

Subsystem: Biotin metabolism